One subsystem of AGORA2 Salmonella enterica subsp enterica serovar Enteritidis str 648900 1 16, a genome-scale metabolic model of Salmonella enterica subsp enterica serovar Enteritidis str 648900 1 16, version 2.01: 36 reactions and 30 genes.

1. Cobinamide adenyltransferase, EC 2.5.1.17
   ATP + Cobinamide + H+ ⇌ Adenosyl cobinamide + triphosphate(5-)  (cytosol)
   Genes: SEEE0116_RS28840
   MetaNetX MNXR81868

2. Adenosyl cobinamide kinase, EC 2.7.1.156
   Adenosyl cobinamide + ATP → Adenosyl cobinamide phosphate + ADP + H+  (cytosol)
   Genes: SEEE0116_RS26840 or (SEEE0116_RS29690 or WP_000951810.1)
   MetaNetX MNXR81559

3. Adenosyl cobinamide phosphate guanyltransferase, EC 2.7.1.156
   Adenosyl cobinamide phosphate + GTP + H+ → Adenosine-GDP-cobinamide + Diphosphate  (cytosol)
   Genes: 984222.3.428_35.peg
   MetaNetX MNXR356

4. Adenosylcobalamin 5-phosphate synthase, EC 3.1.3.73
   Adenosine-GDP-cobinamide + N1-(alpha-D-ribosyl)-5,6-dimethylbenzimidazole → Adenosylcobalamin + GMP + H+  (cytosol)
   Genes: 984222.3.427_37.peg
   MetaNetX MNXR81563

5. Adenosyl cobinamide kinase (GTP), EC 2.7.1.156
   Adenosyl cobinamide + GTP → Adenosyl cobinamide phosphate + GDP + H+  (cytosol)
   Genes: SEEE0116_RS26840 or (WP_000951810.1 or SEEE0116_RS29690)
   MetaNetX MNXR85460

6. NADH cobIIalamin oxidoreductase, EC 1.16.1.4
   2 Cob(I)alamin + H+ + NAD+ ⇌ 2 Cob(II)alamin + NADH  (cytosol)
   Genes: SEEE0116_RS27015
   MetaNetX MNXR84736

7. precorrin-3B C17-methyltransferase, EC 2.1.1.131
   S-Adenosyl-L-methionine + cobalt-precorrin 3 → S-Adenosyl-L-homocysteine + cobalt-precorrin 4  (cytosol)
   Genes: 984222.3.437_9.peg or 984222.3.438_9.peg
   MetaNetX MNXR68567

8. S adenosyl L methionine precorrin 1 C methyltransferase
   S-Adenosyl-L-methionine + Precorrin 1 ⇌ S-Adenosyl-L-homocysteine + dihydrosirohydrochlorin  (cytosol)
   Genes: SEEE0116_RS41545
   MetaNetX MNXR6043

9. S adenosyl L methionine uroporphyrinogen III C methyltransferase
   S-Adenosyl-L-methionine + Uroporphyrinogen III ⇌ S-Adenosyl-L-homocysteine + H+ + Precorrin 1  (cytosol)
   Genes: SEEE0116_RS41545
   MetaNetX MNXR5475

10. precorrin-2 C20-methyltransferase, EC 2.1.1.130
   S-Adenosyl-L-methionine + dihydrosirohydrochlorin → S-Adenosyl-L-homocysteine + H+ + Precorrin 3 A  (cytosol)
   Genes: 984222.3.434.peg
   MetaNetX MNXR4115

11. sirohydrochlorin dehydrogenase (NAD), EC 1.3.1.76, 2.1.1.107
   dihydrosirohydrochlorin + NAD+ → H+ + NADH + sirohydrochlorin  (cytosol)
   Genes: 984222.3.3600_1_2.peg or 984222.3.3600_1_2.peg
   MetaNetX MNXR69898

12. sirohydrochlorin cobaltochelatase, irreversible, EC 4.99.1.3
   Co2+ + sirohydrochlorin → cobalt-precorrin 2 + H+  (cytosol)
   Genes: 984222.3.435_3.peg
   MetaNetX MNXR85382

13. sirohydrochlorin ferrochelatase, EC 2.1.1.107, 1.3.1.76, 4.99.1.4
   Fe2+ + sirohydrochlorin → 3 H+ + Siroheme  (cytosol)
   Genes: SEEE0116_RS41545 or SEEE0116_RS26875
   MetaNetX MNXR69900

14. precorrin-4 C11-methyltransferase, EC 2.1.1.133
   S-Adenosyl-L-methionine + cobalt-precorrin 4 → S-Adenosyl-L-homocysteine + cobalt-precorrin 5 + H+  (cytosol)
   MetaNetX MNXR68568

15. precorrin-5 C1-methyltransferase, EC 2.1.1.-
   S-Adenosyl-L-methionine + cobalt-precorrin 5 + H2O → Acetaldehyde + S-Adenosyl-L-homocysteine + cobalt-precorrin 6 + H+  (cytosol)
   MetaNetX MNXR68569

16. precorrin-6A reductase, EC 1.3.1.54
   cobalt-precorrin 6 + H+ + NADPH → cobalt-dihydro-precorrin 6 + NADP+  (cytosol)
   Genes: 984222.3.436_15.peg
   MetaNetX MNXR82030

17. precorrin-6Y C5,15-methyltransferase (decarboxylating), EC 2.1.1.132
   2 S-Adenosyl-L-methionine + cobalt-dihydro-precorrin 6 → 2 S-Adenosyl-L-homocysteine + CO2 + cobalt-precorrin 8 + H+  (cytosol)
   Genes: 984222.3.441_21.peg
   MetaNetX MNXR71639

18. precorrin-8X methylmutase, EC 5.4.1.2
   cobalt-precorrin 8 ⇌ Cobyrinate  (cytosol)
   Genes: 984222.3.443_24.peg
   MetaNetX MNXR82041

19. Cob(II)yrinate a,c-diamide synthase (glutamine-hydrolysing), EC 6.3.1.-
   2 ATP + Cobyrinate + 2 L-glutamine + H2O → 2 ADP + Cob(II)yrinate a,c diamide + 2 L-glutamate + H+ + Diphosphate  (cytosol)
   Genes: 984222.3.445_27.peg
   MetaNetX MNXR82083

20. cob(II)yrinic acid a,c-diamide reductase, EC 1.16.8.1
   2 Cob(II)yrinate a,c diamide + NADH → 2 Cob(I)yrinate a,c diamide + H+ + NAD+  (cytosol)
   MetaNetX MNXR71302

21. cob(I)yrinic acid a,c-diamide adenosyltransferase, EC 2.5.1.17
   ATP + Cob(I)yrinate a,c diamide + H+ → Adenosyl cobyrinate diamide + triphosphate(5-)  (cytosol)
   Genes: 984222.3.460_31.peg or 984222.3.862_31.peg
   MetaNetX MNXR82082

22. adenosylcobyric acid synthase (glutamine-hydrolysing), EC 6.3.5.10
   Adenosyl cobyrinate diamide + 4 ATP + 4 L-glutamine + 4 H2O → adenosyl-cobyric acid + 4 ADP + 4 L-glutamate + 4 H+ + 4 phosphate  (cytosol)
   Genes: 984222.3.429.peg
   MetaNetX MNXR81554

23. adenosylcobinamide-phosphate synthase, EC 6.3.1.10
   adenosyl-cobyric acid + 1-Aminopropan-2-ol + ATP → Adenosyl cobinamide + ADP + H+ + phosphate  (cytosol)
   Genes: 984222.3.428_35.peg or 984222.3.628.peg
   MetaNetX MNXR81553

24. adenosylcobinamide-phosphate synthase, EC 6.3.1.10
   adenosyl-cobyric acid + D-1-Aminopropan-2-ol O-phosphate + ATP → Adenosyl cobinamide phosphate + ADP + H+ + phosphate  (cytosol)
   Genes: 984222.3.444_33.peg
   MetaNetX MNXR469

25. Precorrin-5 C1-methyltransferase, step 2
   S-Adenosyl-L-methionine + Cobalt-precorrin-5b → S-Adenosyl-L-homocysteine + cobalt-precorrin 6  (cytosol)
   Genes: 984222.3.442_13.peg
   MetaNetX MNXR71638

26. Oxygen Independent coproporphyrinogen-III oxidase, EC 1.3.99.22
   2 S-Adenosyl-L-methionine + Coproporphyrinogen III → 2 CO2 + 2 5-Deoxyadenosine + 2 L-methionine + Protoporphyrinogen IX  (cytosol)
   Genes: SEEE0116_RS41325
   MetaNetX MNXR1273

27. protoporphyrinogen oxidase (anaerobic), EC 1.3.3.4
   3 Fumarate + Protoporphyrinogen IX → Protoporphyrin + 3 Succinate  (cytosol)
   Genes: SEEE0116_RS34350
   MetaNetX MNXR69778

28. L threonine kinase, EC 2.7.1.177
   ATP + L-threonine → ADP + H+ + L-Threonine O-3-phosphate  (cytosol)
   MetaNetX MNXR27465

29. threonine-phosphate decarboxylase, EC 4.1.1.81
   H+ + L-Threonine O-3-phosphate → D-1-Aminopropan-2-ol O-phosphate + CO2  (cytosol)
   Genes: 984222.3.2125.peg
   MetaNetX MNXR5061

30. precorrin-3B C17-methyltransferase, EC 2.1.1.131
   S-Adenosyl-L-methionine + Precorrin 3B → S-Adenosyl-L-homocysteine + 3 H+ + Precorrin 4  (cytosol)
   Genes: 984222.3.437_9.peg or 984222.3.438_9.peg
   MetaNetX MNXR4114

31. precorrin-4 C11-methyltransferase, EC 2.1.1.133
   S-Adenosyl-L-methionine + Precorrin 4 → S-Adenosyl-L-homocysteine + H+ + Precorrin 5  (cytosol)
   Genes: 984222.3.439.peg
   MetaNetX MNXR4113

32. precorrin-6A reductase, EC 1.3.1.54
   H+ + NADPH + Precorrin 6A → NADP+ + Precorrin 6B  (cytosol)
   Genes: 984222.3.436_15.peg
   MetaNetX MNXR83575

33. precorrin-6Y C5,15-methyltransferase (decarboxylating), EC 2.1.1.132
   2 S-Adenosyl-L-methionine + Precorrin 6B → 2 S-Adenosyl-L-homocysteine + CO2 + 2 H+ + Precorrin 8  (cytosol)
   Genes: 984222.3.440_17.peg
   MetaNetX MNXR82040

34. precorrin-8X methylmutase, EC 5.4.1.2
   H+ + Precorrin 8 → Hydrogenobyrinate  (cytosol)
   Genes: 984222.3.443_24.peg
   MetaNetX MNXR83577

35. Hydrogenobyrinate  <=> Hydrogenobyrinate a,c diamide, EC 6.3.5.9, 6.3.5.11
   2 ATP + 2 L-glutamine + H2O + Hydrogenobyrinate → 2 ADP + 2 L-glutamate + H+ + Hydrogenobyrinate a,c diamide + Diphosphate  (cytosol)
   Genes: 984222.3.445_27.peg
   MetaNetX MNXR69835

36. alpha-ribazole 5-phosphate phosphatase, EC 3.1.3.-
   N1-(5-Phospho-alpha-D-ribosyl)-5,6-dimethylbenzimidazole + H2O → phosphate + N1-(alpha-D-ribosyl)-5,6-dimethylbenzimidazole  (cytosol)
   Genes: SEEE0116_RS34835
   MetaNetX MNXR4671

Subsystem: Vitamin B12 metabolism